De Novo Triacylglycerol Biosynthesis TG(22:6(4Z,7Z,10Z,13Z,16Z,19Z)/22:6(4Z,7Z,10Z,13Z,16Z,19Z)/24:1(15Z)) (SMP0077143, PW078159)

Organism: Bos taurus
Category: Metabolic

Summary:
A triglyceride (TG, triacylglycerol, TAG, or triacylglyceride) is an ester derived from glycerol and three fatty acids. Triglycerides are the main constituents of body fat in humans and other animals, as well as vegetable fat. They are also present in the blood to enable the bidirectional transference of adipose fat and blood glucose from the liver, and are a major component of human skin oils (Wikipedia). De novo biosynthesis of triglycerides is also known as the phosphatidic acid pathway, and it is mainly associated with the liver and adipose tissue. All membrane-localized enzymes are coloured dark green in the image. First, dihydroxyacetone phosphate (or glycerone phosphate) from glycolysis is used by the cytosolic enzyme glycerol-3-phosphate dehydrogenase [NAD(+)] to synthesize sn-glycerol 3-phosphate. Second, the mitochondrial outer membrane enzyme glycerol-3-phosphate acyltransferase esterifies an acyl-group to the sn-1 position of sn-glycerol 3-phosphate to form 1-acyl-sn-glycerol 3-phosphate (lysophosphatidic acid or LPA). The next three steps are localized to the endoplasmic reticulum membrane. The enzyme 1-acyl-sn-glycerol-3-phosphate acyltransferase converts LPA into phosphatidic acid (1,2-diacyl-sn-glycerol 3-phosphate) by esterifying an acyl-group to the sn-2 position of the glycerol backbone. Next, magnesium-dependent phosphatidate phosphatase catalyzes the conversion of phosphatidic acid into diacylglycerol. Last, the enzyme diacylglycerol O-acyltransferase synthesizes triacylglycerol from diacylglycerol and a fatty acyl-CoA.

Steps:
1. NADH + Dihydroxyacetone phosphate + Hydrogen Ion => NAD + Glycerol 3-phosphate; enzyme: Glycerol-3-phosphate dehydrogenase [NAD(+)], cytoplasmic (GPD1)
2. Docosahexaenoyl-CoA + Glycerol 3-phosphate => Coenzyme A + LPA(22:6(4Z,7Z,10Z,13Z,16Z,19Z)/0:0); enzyme: Dihydroxyacetone phosphate acyltransferase (GNPAT)
3. Transport: LPA(22:6(4Z,7Z,10Z,13Z,16Z,19Z)/0:0) [Mitochondrial Outer Membrane] => LPA(22:6(4Z,7Z,10Z,13Z,16Z,19Z)/0:0) [Endoplasmic Reticulum Membrane]
4. Docosahexaenoyl-CoA + LPA(22:6(4Z,7Z,10Z,13Z,16Z,19Z)/0:0) => Coenzyme A + PA(22:6(4Z,7Z,10Z,13Z,16Z,19Z)/22:6(4Z,7Z,10Z,13Z,16Z,19Z)); enzyme: 1-acyl-sn-glycerol-3-phosphate acyltransferase alpha (AGPAT1)
5. Water + PA(22:6(4Z,7Z,10Z,13Z,16Z,19Z)/22:6(4Z,7Z,10Z,13Z,16Z,19Z)) => DG(22:6(4Z,7Z,10Z,13Z,16Z,19Z)/22:6(4Z,7Z,10Z,13Z,16Z,19Z)/0:0) + Phosphate; enzyme: Lipin 1 (LPIN1)
6. Nervonoyl-CoA + DG(22:6(4Z,7Z,10Z,13Z,16Z,19Z)/22:6(4Z,7Z,10Z,13Z,16Z,19Z)/0:0) => Coenzyme A + TG(22:6(4Z,7Z,10Z,13Z,16Z,19Z)/22:6(4Z,7Z,10Z,13Z,16Z,19Z)/24:1(15Z)); enzyme: Diacylglycerol O-acyltransferase 1 (DGAT1)

Linked pathways:
Glycolysis via Dihydroxyacetone phosphate

Proteins:
Glycerol-3-phosphate dehydrogenase [NAD(+)], cytoplasmic (GPD1, Q5EA88); Dihydroxyacetone phosphate acyltransferase (GNPAT, A4IF87); Lipin 1 (LPIN1, E1BPE8); Diacylglycerol O-acyltransferase 1 (DGAT1, Q8MK44); 1-acyl-sn-glycerol-3-phosphate acyltransferase alpha (AGPAT1, Q95JH2)

Metabolites:
Coenzyme A; DG(22:6(4Z,7Z,10Z,13Z,16Z,19Z)/22:6(4Z,7Z,10Z,13Z,16Z,19Z)/0:0); Dihydroxyacetone phosphate; Docosahexaenoyl-CoA; Glycerol 3-phosphate; Hydrogen Ion; LPA(22:6(4Z,7Z,10Z,13Z,16Z,19Z)/0:0); NAD; NADH; Nervonoyl-CoA; PA(22:6(4Z,7Z,10Z,13Z,16Z,19Z)/22:6(4Z,7Z,10Z,13Z,16Z,19Z)); Phosphate; TG(22:6(4Z,7Z,10Z,13Z,16Z,19Z)/22:6(4Z,7Z,10Z,13Z,16Z,19Z)/24:1(15Z)); Water